Amino Acid Metabolism in an organism or community that the file does not name
Subsystem of 17453 (SBRG/Pseudomonas_putida_GEMs), a genome-scale metabolic model of an organism or community that the file does not name. It holds 11 reactions and 7 genes.
The model file names no subsystems; reactions are grouped by the subsystem or pathway that their identifiers have in BiGG, VMH, KEGG or MetaCyc, so a group may be only a fragment of its pathway.

reaction | equation | compartment | EC | gene rule | PMID
carboxyspermidine dehydrogenase | L-Aspartate 4-semialdehyde + H+ + Nicotinamide adenine dinucleotide phosphate - reduced + Putrescine → Carboxyspermidine + H2O + Nicotinamide adenine dinucleotide phosphate | cytosol | 1.5.1.43 | PP_2928 | -
carboxynorspermidine decarboxylase | Carboxyspermidine + H+ → CO2 + Spermidine | cytosol | 4.1.1, 4.1.1.96 | PP_2929 | -
puta3 | L-Glutamate 5-semialdehyde + H2O + Nicotinamide adenine dinucleotide → L-Glutamate + 2 H+ + Nicotinamide adenine dinucleotide - reduced | cytosol | 1.5.1.12 | PP_4947 | -
Aminopeptidase | Gly glu L + H2O ⇌ L-Glutamate + Glycine | cytosol | - | USA300HOU_RS08170 | -
Aminopeptidase | L-alanylglycine + H2O ⇌ L-Alanine + Glycine | cytosol | - | USA300HOU_RS08170 | -
Aminopeptidase | Gly asp L + H2O ⇌ L-Aspartate + Glycine | cytosol | - | USA300HOU_RS08170 | -
Citramalate dehydratase | Citramalate ⇌ Citraconate + H2O | cytosol | - | leuC and leuD | -
3-methylmalate hydratase | Citraconate + H2O ⇌ D-erythro-3-Methylmalate | cytosol | 4.2.1.35 | leuC and leuD | -
3-methylmalate dehydrogenase | Nicotinamide adenine dinucleotide + D-erythro-3-Methylmalate → 2-methyl-3-oxosuccinate + H+ + Nicotinamide adenine dinucleotide - reduced | cytosol | 1.1.1 | leuB | -
2-methyl-3-oxosuccinate decarboxylation | 2-methyl-3-oxosuccinate + H+ → 2-Oxobutanoate + CO2 | cytosol | 4.1.1.3 | none (spontaneous) | -
Aminopeptidase | Gly pro L + H2O → Glycine + H+ + L-Proline | cytosol | - | - | - Closed in the default model.

Genes: PP_2929, PP_2928, PP_4947, leuC, leuD, leuB, USA300HOU_RS08170